# De Novo Triacylglycerol Biosynthesis TG(16:0/18:3(6Z,9Z,12Z)/22:5(7Z,10Z,13Z,16Z,19Z)) (SMP0089291, PW090311)

Organism: Rattus norvegicus
Category: Metabolic

## Description
A triglyceride (TG, triacylglycerol, TAG, or triacylglyceride) is an ester derived from glycerol and three fatty acids. Triglycerides are the main constituents of body fat in humans and other animals, as well as vegetable fat. They are also present in the blood to enable the bidirectional transference of adipose fat and blood glucose from the liver, and are a major component of human skin oils (Wikipedia). De novo biosynthesis of triglycerides is also known as the phosphatidic acid pathway, and it is mainly associated with the liver and adipose tissue. All membrane-localized enzymes are coloured dark green in the image. First, dihydroxyacetone phosphate (or glycerone phosphate) from glycolysis is used by the cytosolic enzyme glycerol-3-phosphate dehydrogenase [NAD(+)] to synthesize sn-glycerol 3-phosphate. Second, the mitochondrial outer membrane enzyme glycerol-3-phosphate acyltransferase esterifies an acyl-group to the sn-1 position of sn-glycerol 3-phosphate to form 1-acyl-sn-glycerol 3-phosphate (lysophosphatidic acid or LPA). The next three steps are localized to the endoplasmic reticulum membrane. The enzyme 1-acyl-sn-glycerol-3-phosphate acyltransferase converts LPA into phosphatidic acid (1,2-diacyl-sn-glycerol 3-phosphate) by esterifying an acyl-group to the sn-2 position of the glycerol backbone. Next, magnesium-dependent phosphatidate phosphatase catalyzes the conversion of phosphatidic acid into diacylglycerol. Last, the enzyme diacylglycerol O-acyltransferase synthesizes triacylglycerol from diacylglycerol and a fatty acyl-CoA.

## Proteins
Glycerol-3-phosphate dehydrogenase [NAD(+)] (Gpd1l, D3ZAP9); Glycerol-3-phosphate acyltransferase 2, mitochondrial (Gpat2, D3ZI76); 1-acylglycerol-3-phosphate O-acyltransferase 1; Lipin 2; Diacylglycerol O-acyltransferase 1 (Dgat1, Q9ERM3)

## Metabolites
Clupanodonoyl-CoA; Coenzyme A; DG(16:0/18:3(6Z,9Z,12Z)/0:0); Dihydroxyacetone phosphate; Glycerol 3-phosphate; Hydrogen Ion; LPA(16:0/0:0); NAD; NADH; PA(16:0/18:3(6Z,9Z,12Z)); Palmityl-CoA; Phosphate; TG(16:0/18:3(6Z,9Z,12Z)/22:5(7Z,10Z,13Z,16Z,19Z)); Water; gamma-Linolenoyl-CoA

## Reactions and transport
1. NADH + Dihydroxyacetone phosphate + Hydrogen Ion => NAD + Glycerol 3-phosphate; catalyst: Glycerol-3-phosphate dehydrogenase [NAD(+)], cytoplasmic (Gpd1l)
2. Palmityl-CoA + Glycerol 3-phosphate => Coenzyme A + LPA(16:0/0:0); catalyst: Glycerol-3-phosphate acyltransferase 2, mitochondrial (Gpat2)
3. Transport: LPA(16:0/0:0) [Mitochondrial Outer Membrane] => LPA(16:0/0:0) [Endoplasmic Reticulum Membrane]
4. LPA(16:0/0:0) + gamma-Linolenoyl-CoA => Coenzyme A + PA(16:0/18:3(6Z,9Z,12Z)); catalyst: 1-acylglycerol-3-phosphate O-acyltransferase 1
5. PA(16:0/18:3(6Z,9Z,12Z)) + Water => DG(16:0/18:3(6Z,9Z,12Z)/0:0) + Phosphate; catalyst: Lipin 2
6. Clupanodonoyl-CoA + DG(16:0/18:3(6Z,9Z,12Z)/0:0) => Coenzyme A + TG(16:0/18:3(6Z,9Z,12Z)/22:5(7Z,10Z,13Z,16Z,19Z)); catalyst: Diacylglycerol O-acyltransferase (Dgat1)

## Linked pathways
Glycolysis via Dihydroxyacetone phosphate